One subsystem of Gut microbiome atlas model msp_1071, a genome-scale metabolic model of [Coprobacillus] sp. CAG:826 (metagenomic species pangenome msp_1071): 5 reactions.
The model file names no subsystems; reactions are grouped by the subsystem or pathway that their identifiers have in BiGG, VMH, KEGG or MetaCyc, so a group may be only a fragment of its pathway.

reaction | equation | compartment | EC | gene rule | PMID
glutathione hydralase (periplasmic) | H2O + GSH ⇌ L-Glutamate + Cys-Gly | cytosol | 2.3.2.2, 3.4.11.4 | - | -
membrane alanyl aminopeptidase | H2O + Cys-Gly ⇌ Glycine + L-Cysteine | cytosol | 3.4.11.2, 3.4.11.1, 3.4.11.23, 3.4.13.3 | - | -
(5-L-Glutamyl)-L-amino-acid 5-glutamyltransferase (cyclizing) | gamma-Glutamylcysteine → L-Cysteine + 5-Oxoproline | cytosol | 2.3.2.4 | - | -
(5-L-Glutamyl)-L-amino-acid 5-glutamyltransferase (cyclizing) | (5-L-Glutamyl)-L-amino acid → 5-Oxoproline + L-Amino acid | cytosol | 2.3.2.4 | - | -
S-adenosylmethioninamine:cadaverine 3-aminopropyltransferase | S-Adenosylmethioninamine + Cadaverine → H+ + 5-Methylthioadenosine + Aminopropylcadaverine | cytosol | 2.5.1.16 | - | -

Subsystem: Glutathione metabolism